165179.0 (lanl/friendlyNets): Carbon fixation in photosynthetic organisms
Organism: Segatella copri
3 reactions and 2 genes.
The model file names no subsystems; reactions are grouped by the subsystem or pathway that their identifiers have in BiGG, VMH, KEGG or MetaCyc, so a group may be only a fragment of its pathway.

reaction | equation | compartment | EC | gene rule | PMID
Sedoheptulose 1,7-bisphosphate D-glyceraldehyde-3-phosphate-lyase | Sedoheptulose 1,7-bisphosphate <=> D-Erythrose4-phosphate + Glycerone-phosphate | cytosol | 4.1.2.-, 4.1.2.13 | QNT67568.1 | -
D-Fructose 6-phosphate:D-glyceraldehyde-3-phosphate glycolaldehyde transferase | D-fructose-6-phosphate + Glyceraldehyde3-phosphate <=> D-Xylulose5-phosphate + D-Erythrose4-phosphate | cytosol | 2.2.1.1 | QNT65616.1 | -
D-fructose-6-phosphate D-erythrose-4-phosphate-lyase (adding phosphate, acetyl-phosphate-forming) | 6-O-phosphonato-beta-D-fructofuranose + Phosphate => H2O + Acetylphosphate + D-Erythrose4-phosphate | cytosol | 4.1.2.22 | - | -